Pyrimidine metabolism in Saccharomyces cerevisiae S288C
Subsystem of The Consensus Genome-Scale Metabolic Model of Yeast (hongzhonglu/digital_cell_course), a genome-scale metabolic model of Saccharomyces cerevisiae S288C. It holds 47 reactions and 23 genes.

1. carbamoyl-phosphate synthase (glutamine-hydrolysing), EC 2.1.3.2, 6.3.5.5
   2 ATP + bicarbonate + H2O + L-glutamine → 2 ADP + carbamoyl phosphate + 2 H+ + L-glutamate + phosphate  (cytoplasm)
   Genes: URA2 and CPA2 and CPA1

2. aspartate carbamoyltransferase, EC 2.1.3.2, 6.3.5.5
   carbamoyl phosphate + L-aspartate → H+ + N-carbamoyl-L-aspartate + phosphate  (cytoplasm)
   Genes: URA2

3. dihydroorotase, EC 3.5.2.3
   (S)-dihydroorotate + H2O ⇌ H+ + N-carbamoyl-L-aspartate  (cytoplasm)
   Genes: URA4
   Evidence: PMID 2897615

4. dCMP deaminase, EC 3.5.4.12
   dCMP + H+ + H2O ⇌ ammonium + dUMP  (cytoplasm)
   Genes: DCD1

5. thymidylate synthase, EC 2.1.1.45
   5,10-methylenetetrahydrofolate + dUMP → dihydrofolic acid + dTMP  (cytoplasm)
   Genes: CDC21

6. dTMP kinase, EC 2.7.4.9
   ATP + dTMP → ADP + dTDP  (cytoplasm)
   Genes: CDC8

7. nucleoside diphosphate kinase, EC 2.7.4.6
   ATP + dTDP → ADP + dTTP  (cytoplasm)
   Genes: YNK1

8. uridylate kinase (dUMP), EC 2.7.4.14
   ATP + dUMP → ADP + dUDP  (cytoplasm)
   Genes: URA6

9. nucleoside diphosphate kinase, EC 2.7.4.6
   ATP + dUDP ⇌ ADP + dUTP  (cytoplasm)
   Genes: YNK1

10. dUTP diphosphatase, EC 3.6.1.23
   dUTP + H2O → diphosphate + dUMP + H+  (cytoplasm)
   Genes: HAM1 or DUT1

11. 5'-nucleotidase (dUMP)
   dUMP + H2O → 2'-deoxyuridine + phosphate  (cytoplasm)

12. deoxyuridine kinase (ATP:deoxyuridine)
   2'-deoxyuridine + ATP → ADP + dUMP + H+  (cytoplasm)

13. dihydoorotic acid dehydrogenase, EC 1.3.98.1
   (S)-dihydroorotate + fumarate → orotate + succinate  (cytoplasm)
   Genes: URA1
   Evidence: PMID 1409592

14. orotate phosphoribosyltransferase, EC 2.4.2.10
   diphosphate + orotidine 5'-(dihydrogen phosphate) ⇌ orotate + PRPP  (cytoplasm)
   Genes: URA5 or URA10

15. nucleoside diphosphatase, EC 3.6.1.42
   H2O + UDP → H+ + phosphate + UMP  (Golgi)
   Genes: GDA1

16. nucleoside-diphosphate kinase (ATP:UDP), EC 2.7.4.6
   ATP + UDP → ADP + UTP  (cytoplasm)
   Genes: YNK1

17. CTP synthase (glutamine), EC 6.3.4.2
   ATP + H2O + L-glutamine + UTP → ADP + CTP + 2 H+ + L-glutamate + phosphate  (cytoplasm)
   Genes: URA7 or URA8

18. CTP synthase (NH3), EC 6.3.4.2
   ammonium + ATP + UTP → ADP + CTP + 2 H+ + phosphate  (cytoplasm)
   Genes: URA7 or URA8

19. orotidine-5'-phosphate decarboxylase, EC 4.1.1.23
   H+ + orotidine 5'-(dihydrogen phosphate) → CO2 + UMP  (cytoplasm)
   Genes: URA3

20. UMP kinase, EC 2.7.4.14
   ATP + UMP → ADP + UDP  (cytoplasm)
   Genes: URA6

21. ribonucleotide reductase, EC 1.17.4.1
   CDP + H+ + TRX1 → dCDP + H2O + TRX1 disulphide  (nucleus)
   Genes: RNR1 or RNR4 or RNR3 or RNR2
   Note: alternative MetaNetX ID MNXR137339 (PR #220) | model.S(607,748) curated (PR #222)

22. UMP kinase, EC 2.7.4.14
   ATP + UMP → ADP + UDP  (nucleus)
   Genes: URA6

23. uridylate kinase (dUMP), EC 2.7.4.14
   ATP + dUMP → ADP + dUDP  (nucleus)
   Genes: URA6

24. CMP nucleosidase
   CMP + H2O → cytosine + ribose-5-phosphate  (cytoplasm)

25. cytidylate kinase (CMP)
   ATP + CMP → ADP + CDP  (cytoplasm)
   Genes: URA6

26. nucleoside diphosphate kinase, EC 2.7.4.6
   ATP + CDP → ADP + CTP  (cytoplasm)
   Genes: YNK1

27. ribonucleotide reductase, EC 1.17.4.1
   CDP + H+ + TRX1 → dCDP + H2O + TRX1 disulphide  (cytoplasm)
   Genes: RNR1 or RNR4 or RNR3 or RNR2
   Note: alternative MetaNetX ID MNXR137339 (PR #220) | model.S(601,747) curated (PR #222)

28. nucleoside diphosphate kinase, EC 2.7.4.6
   ATP + dCDP → ADP + dCTP  (cytoplasm)
   Genes: YNK1

29. cytidylate kinase (dCMP)
   ATP + dCMP ⇌ ADP + dCDP  (cytoplasm)
   Genes: URA6

30. alkaline phosphatase, EC 3.1.3.-
   H2O + uridine 2'-phosphate → phosphate + uridine  (cytoplasm)
   Note: added after the Biolog update (PR #149); rhea:37355;uridine 2'-phosphate_P Source

31. pyrimidine-nucleoside phosphorylase (uracil)
   phosphate + uridine ⇌ alpha-D-ribose 1-phosphate(2-) + uracil  (cytoplasm)

32. uridine hydrolase, EC 3.2.2.3
   H2O + uridine → D-ribose + uracil  (cytoplasm)
   Genes: URH1
   Evidence: PMID 23670538

33. Uridine 3'-monophosphate phosphohydrolase, EC 3.1.3.6
   H2O + 3'-UMP → phosphate + uridine  (cytoplasm)
   Note: added after the Biolog update (PR #149); rhea:27890;3'-UMP_P Source

34. alkaline phosphatase, EC 3.1.3.-
   H2O + cytidine 2'-phosphate → cytidine + phosphate  (cytoplasm)
   Note: added after the Biolog update (PR #149); rhea:37351;cytidine 2'-phosphate_P Source

35. cytidine nucleosidase, EC 3.2.2.3
   cytidine + H2O → cytosine + D-ribose  (cytoplasm)
   Genes: URH1
   Note: New rxns from databases curation (PR #304)

36. deoxynucleotide 3'-phosphatase, EC 3.1.3.34
   H2O + thymidine 3'-monophosphate → phosphate + thymidine  (cytoplasm)
   Note: added after the Biolog update (PR #149); rhea:37247;thymidine 3'-monophosphate_P Source

37. thymidine kinase (ATP:thymidine)
   ATP + thymidine → ADP + dTMP + H+  (cytoplasm)

38. nucleotide-specific phosphatase (thymidine 5'-monophosphate)
   H2O + thymidine 5'-monophosphate → phosphate + thymidine  (cytoplasm)
   Note: added after the Biolog update (PR #149); thymidine 5'-monophosphate_P Source

39. nucleoside diphosphate kinase, EC 2.7.4.6
   ATP + CDP → ADP + CTP  (mitochondrion)
   Genes: YNK1
   Note: New rxns from databases curation (PR #304)

40. nucleoside diphosphate kinase, EC 2.7.4.6
   ATP + dADP → ADP + dATP  (mitochondrion)
   Genes: YNK1
   Note: New rxns from databases curation (PR #304)

41. nucleoside diphosphate kinase, EC 2.7.4.6
   ATP + dCDP → ADP + dCTP  (mitochondrion)
   Genes: YNK1
   Note: New rxns from databases curation (PR #304)

42. nucleoside diphosphate kinase, EC 2.7.4.6
   ATP + dGDP → ADP + dGTP  (mitochondrion)
   Genes: YNK1
   Note: New rxns from databases curation (PR #304)

43. nucleoside diphosphate kinase, EC 2.7.4.6
   ATP + dTDP → ADP + dTTP  (mitochondrion)
   Genes: YNK1
   Note: New rxns from databases curation (PR #304)

44. nucleoside diphosphate kinase, EC 2.7.4.6
   ATP + GDP → ADP + GTP  (mitochondrion)
   Genes: YNK1
   Note: New rxns from databases curation (PR #304)

45. nucleoside diphosphate kinase, EC 2.7.4.6
   ATP + IDP → ADP + ITP  (mitochondrion)
   Genes: YNK1
   Note: New rxns from databases curation (PR #304)

46. nucleoside diphosphate kinase, EC 2.7.4.6
   ATP + dIDP ⇌ ADP + dITP  (mitochondrion)
   Genes: YNK1
   Note: New rxns from databases curation (PR #304)

47. nucleoside diphosphate kinase, EC 2.7.4.6
   ATP + dUDP ⇌ ADP + dUTP  (mitochondrion)
   Genes: YNK1
   Note: New rxns from databases curation (PR #304)

Genes: URA2, CPA2, CPA1, URA7, URA8, DCD1, URA4, CDC8, HAM1, DUT1, URA1, GDA1, YNK1, URA5, URA10, URA3, RNR1, RNR4, RNR3, RNR2, CDC21, URA6, URH1